Furfural degradation - Cupriavidus necator NH9
KEGG pathway cuh00365
Organism: Cupriavidus necator NH9 (Prokaryotes > Bacteria > Betaproteobacteria > Cupriavidus)
Genes are placed on KEGG's reference pathway by orthology. The organism may not use every step.
Class: Metabolism > Xenobiotics biodegradation and metabolism

[Reactions]
  Furfural => 2-Furoate. Furfural + H2O + Oxygen <=> 2-Furoate + Hydrogen peroxide (R10212). Catalysed by 5-(hydroxymethyl)furfural/furfural oxidase: BJN34_06490, BJN34_36300.
  2-Furoate => 2-Furoyl-CoA. ATP + 2-Furoate + CoA <=> AMP + Diphosphate + 2-Furoyl-CoA (R02986, EC 6.2.1.31). Catalysed by 2-furoate---CoA ligase: BJN34_36270.
  2-Furoyl-CoA => S-(5-Hydroxy-2-furoyl)-CoA. 2-Furoyl-CoA + Acceptor + H2O <=> S-(5-Hydroxy-2-furoyl)-CoA + Reduced acceptor (R02987, EC 1.3.99.8). Catalysed by 2-furoyl-CoA dehydrogenase large subunit: BJN34_36285; 2-furoyl-CoA dehydrogenase FAD binding subunit: BJN34_36280; 2-furoyl-CoA dehydrogenase 2Fe-2S iron sulfur subunit: BJN34_36275.
  2-Oxoglutaryl-CoA => 2-Oxoglutarate. 2-Oxoglutaryl-CoA + H2O <=> 2-Oxoglutarate + CoA (R10210). Catalysed by 2-oxoglutaroyl-CoA hydrolase: BJN34_36265.
  5-Hydroxymethyl-2-furaldehyde => 2,5-Furandicarboxylate. 5-Hydroxymethyl-2-furaldehyde + 3 Oxygen + 2 H2O <=> 2,5-Furandicarboxylate + 3 Hydrogen peroxide (R10858, EC 1.1.3.47). Catalysed by 5-(hydroxymethyl)furfural/furfural oxidase: BJN34_06490, BJN34_36300.
  2,5-Furandicarboxylate => 2-Furoate. 2,5-Furandicarboxylate <=> 2-Furoate + CO2 (R10213). Catalysed by 2,5-furandicarboxylate decarboxylase 1: BJN34_36315; 2,5-furandicarboxylate decarboxylase 2: BJN34_18060, BJN34_36310.
